Pyrimidine metabolism - Clostridium botulinum A ATCC 19397
KEGG pathway cba00240
Organism: Clostridium botulinum A ATCC 19397 (Prokaryotes > Bacteria > Clostridia > Clostridium)
The steps and any description are KEGG's general ones. This genome's genes are matched to them by orthology.
Class: Metabolism > Nucleotide metabolism

## Pyrimidine degradation, uracil => beta-alanine, thymine => 3-aminoisobutanoate (module M00046, complete in this genome)
1) Uracil <=> 5,6-Dihydrouracil. 5,6-Dihydrouracil + NAD+ <=> Uracil + NADH + H+ (R00977, EC 1.3.1.1). Catalysed by dihydropyrimidine dehydrogenase (NAD+) subunit PreT: CLB_2763; dihydropyrimidine dehydrogenase (NAD+) subunit PreA: CLB_2762.
2) 5,6-Dihydrouracil <=> 3-Ureidopropionate. 5,6-Dihydrouracil + H2O <=> 3-Ureidopropionate (R02269, EC 3.5.2.2). Catalysed by dihydropyrimidinase: hydA-2 (CLB_2850).
3) 3-Ureidopropionate => beta-Alanine. 3-Ureidopropionate + H2O <=> beta-Alanine + CO2 + Ammonia (R00905, EC 3.5.1.6). Catalysed by beta-ureidopropionase / N-carbamoyl-L-amino-acid hydrolase: atcC (CLB_0669).
4) New starting compound: Thymine <=> (R)-5,6-Dihydrothymine. (R)-5,6-Dihydrothymine + NAD+ <=> Thymine + NADH + H+ (R11026, EC 1.3.1.1). Catalysed by dihydropyrimidine dehydrogenase (NAD+) subunit PreT: CLB_2763; dihydropyrimidine dehydrogenase (NAD+) subunit PreA: CLB_2762.
5) (R)-5,6-Dihydrothymine <=> (R)-3-Ureidoisobutyrate. (R)-5,6-Dihydrothymine + H2O <=> (R)-3-Ureidoisobutyrate (R03055, EC 3.5.2.2). Catalysed by dihydropyrimidinase: hydA-2.
6) (R)-3-Ureidoisobutyrate => (R)-3-Amino-2-methylpropanoate. (R)-3-Ureidoisobutyrate + H2O <=> (R)-3-Amino-2-methylpropanoate + CO2 + Ammonia (R04666, EC 3.5.1.6). Catalysed by beta-ureidopropionase / N-carbamoyl-L-amino-acid hydrolase: atcC.

## De novo pyrimidine biosynthesis, glutamine (+ PRPP) => UMP (module M00051, partly present)
1) L-Glutamine => Carbamoyl phosphate. 2 ATP + L-Glutamine + HCO3- + H2O <=> 2 ADP + Orthophosphate + L-Glutamate + Carbamoyl phosphate (R00575, EC 6.3.5.5). Catalysed by carbamoyl-phosphate synthase large subunit: CLB_2664.
2) Carbamoyl phosphate => N-Carbamoyl-L-aspartate. Carbamoyl phosphate + L-Aspartate <=> Orthophosphate + N-Carbamoyl-L-aspartate (R01397, EC 2.1.3.2). Catalysed by aspartate carbamoyltransferase catalytic subunit: pyrB (CLB_3278); aspartate carbamoyltransferase regulatory subunit: pyrI (CLB_3277).
3) N-Carbamoyl-L-aspartate <=> (S)-Dihydroorotate. (S)-Dihydroorotate + H2O <=> N-Carbamoyl-L-aspartate (R01993, EC 3.5.2.3). Catalysed by dihydroorotase: pyrC (CLB_3276).
4) (S)-Dihydroorotate <=> Orotate. (S)-Dihydroorotate + NAD+ <=> Orotate + H+ + NADH (R01869, EC 1.3.1.14). Catalysed by dihydroorotate dehydrogenase electron transfer subunit: pyrK (CLB_3274); dihydroorotate dehydrogenase (NAD+) catalytic subunit: pyrD (CLB_3273).
5) Orotate + 5-Phospho-alpha-D-ribose 1-diphosphate <=> Orotidine 5'-phosphate. Orotidine 5'-phosphate + Diphosphate <=> Orotate + 5-Phospho-alpha-D-ribose 1-diphosphate (R01870, EC 2.4.2.10). Catalysed by orotate phosphoribosyltransferase: pyrE (CLB_3272).
6) Orotidine 5'-phosphate => UMP. Orotidine 5'-phosphate <=> UMP + CO2 (R00965, EC 4.1.1.23). Catalysed by orotidine-5'-phosphate decarboxylase: pyrF (CLB_3275).

## Pyrimidine deoxyribonucleotide biosynthesis, UDP => dTTP (module M00938, partly present)
1) UDP => dUDP. dUDP + Thioredoxin disulfide + H2O <=> Thioredoxin + UDP (R02018, EC 1.17.4.1). Catalysed by ribonucleoside-diphosphate reductase alpha chain: nrdA (CLB_2757); ribonucleoside-diphosphate reductase beta chain: nrdB (CLB_2756).
2) dUDP <=> dUTP. Reaction R02331. No gene is listed for this step.
3) dUTP => dUMP. dUTP + H2O <=> dUMP + Diphosphate (R02100, EC 3.6.1.23). Catalysed by dUTP diphosphatase: dut (CLB_1264).
4) dUMP => dTMP. dUMP + 5,10-Methylenetetrahydrofolate <=> Dihydrofolate + dTMP (R02101, EC 2.1.1.45). Catalysed by thymidylate synthase: thyA (CLB_0810). Alternatively: 5,10-Methylenetetrahydrofolate + dUMP + NADPH + H+ <=> Tetrahydrofolate + dTMP + NADP+ (R06613, EC 2.1.1.148). Catalysed by thymidylate synthase (FAD): thyX (CLB_3559).
5) dTMP => dTDP. ATP + dTMP <=> ADP + dTDP (R02094, EC 2.7.4.9). Catalysed by dTMP kinase: CLB_0090.
6) dTDP <=> dTTP. Reaction R02093. No gene is listed for this step.

## Pyrimidine ribonucleotide biosynthesis, UMP => UDP/UTP,CDP/CTP (module M00052, partly present)
1) UMP <=> UDP. ATP + UMP <=> ADP + UDP (R00158, EC 2.7.4.22). Catalysed by uridylate kinase: pyrH (CLB_2297).
2) UDP <=> UTP. Reaction R00156. No gene is listed for this step.
3) UTP => CTP. ATP + UTP + Ammonia <=> ADP + Orthophosphate + CTP (R00571, EC 6.3.4.2). Catalysed by CTP synthase: pyrG (CLB_0168). Alternatively: ATP + UTP + L-Glutamine + H2O <=> ADP + Orthophosphate + CTP + L-Glutamate (R00573, EC 6.3.4.2). Catalysed by CTP synthase: pyrG.
4) CTP <=> CDP. Reaction R00570. No gene is listed for this step.

## Further reactions
Uracil => UMP. UMP + Diphosphate <=> Uracil + 5-Phospho-alpha-D-ribose 1-diphosphate (R00966, EC 2.4.2.9). Catalysed by uracil phosphoribosyltransferase: upp (CLB_0181); pyrimidine operon attenuation protein / uracil phosphoribosyltransferase: pyrR_1 (CLB_1502), pyrR (CLB_2764).
UMP => Uridine. UMP + H2O <=> Uridine + Orthophosphate (R00963, EC 3.1.3.5). Catalysed by 5'/3'-nucleotidase: surE (CLB_0274).
Uridine => UMP. ATP + Uridine <=> ADP + UMP (R00964, EC 2.7.1.48). Catalysed by uridine kinase: CLB_0237, udk (CLB_2495).
Uracil <=> Pseudouridine 5'-phosphate. Uracil + D-Ribose 5-phosphate <=> Pseudouridine 5'-phosphate + H2O (R01055, EC 4.2.1.70). Catalysed by pseudouridylate synthase: CLB_1200.
Uridine => UMP. UTP + Uridine <=> UDP + UMP (R00967). Catalysed by uridine kinase: CLB_0237, udk.
Uridine => UMP. GTP + Uridine <=> GDP + UMP (R00968, EC 2.7.1.48). Catalysed by uridine kinase: CLB_0237, udk.
Uridine => UMP. ITP + Uridine <=> IDP + UMP (R00970). Catalysed by uridine kinase: CLB_0237, udk.
Uridine <=> Uracil. Uridine + Orthophosphate <=> Uracil + alpha-D-Ribose 1-phosphate (R01876, EC 2.4.2.2). Catalysed by pyrimidine-nucleoside phosphorylase: pdp (CLB_1799); purine/pyrimidine-nucleoside phosphorylase: CLB_3217.
Uridine => UMP. dGTP + Uridine <=> dGDP + UMP (R01880). Catalysed by uridine kinase: CLB_0237, udk.
Uridine => UMP. dTTP + Uridine <=> dTDP + UMP (R02097). Catalysed by uridine kinase: CLB_0237, udk.
Uridine => UMP. dCTP + Uridine <=> dCDP + UMP (R02327). Catalysed by uridine kinase: CLB_0237, udk.
Uridine => UMP. dUTP + Uridine <=> dUDP + UMP (R02332). Catalysed by uridine kinase: CLB_0237, udk.
dUMP => dUDP. ATP + dUMP <=> ADP + dUDP (R02098, EC 2.7.4.9). Catalysed by dTMP kinase: CLB_0090.
dUMP => Deoxyuridine. dUMP + H2O <=> Deoxyuridine + Orthophosphate (R02102, EC 3.1.3.5). Catalysed by 5'/3'-nucleotidase: surE.
Deoxyuridine => dUMP. ATP + Deoxyuridine <=> ADP + dUMP (R02099, EC 2.7.1.21). Catalysed by thymidine kinase: tdk (CLB_0172).
Deoxyuridine <=> Uracil. Deoxyuridine + Orthophosphate <=> Uracil + 2-Deoxy-D-ribose 1-phosphate (R02484, EC 2.4.2.2). Catalysed by pyrimidine-nucleoside phosphorylase: pdp.
dTMP => Thymidine. dTMP + H2O <=> Thymidine + Orthophosphate (R01569, EC 3.1.3.5). Catalysed by 5'/3'-nucleotidase: surE.
Thymidine => dTMP. ATP + Thymidine <=> ADP + dTMP (R01567, EC 2.7.1.21). Catalysed by thymidine kinase: tdk.
Thymidine <=> Thymine + 2-Deoxy-D-ribose 1-phosphate. Thymidine + Orthophosphate <=> Thymine + 2-Deoxy-D-ribose 1-phosphate (R01570, EC 2.4.2.2). Catalysed by pyrimidine-nucleoside phosphorylase: pdp; purine/pyrimidine-nucleoside phosphorylase: CLB_3217.
dTTP => dTMP. dTTP + H2O <=> dTMP + Diphosphate (R11323, EC 3.6.1.-). Catalysed by nucleoside triphosphate pyrophosphatase: maf (CLB_3029).
UTP => UMP. UTP + H2O <=> UMP + Diphosphate (R00662, EC 3.6.1.-). Catalysed by nucleoside triphosphate pyrophosphatase: maf.
UTP => dUTP. UTP + Formate <=> dUTP + CO2 + H2O (R11635, EC 1.1.98.6). Catalysed by ribonucleoside-triphosphate reductase (formate): nrdD (CLB_0129).
CTP => CMP. CTP + H2O <=> CMP + Diphosphate (R00515, EC 3.6.1.-). Catalysed by nucleoside triphosphate pyrophosphatase: maf.
Cytosine => Uracil. Cytosine + H2O <=> Uracil + Ammonia (R00974, EC 3.5.4.1). Catalysed by cytosine/creatinine deaminase: codA (CLB_2010).
Cytosine <=> Cytidine. Cytidine + Orthophosphate <=> Cytosine + alpha-D-Ribose 1-phosphate (R02296, EC 2.4.2.2). Catalysed by pyrimidine-nucleoside phosphorylase: pdp; purine/pyrimidine-nucleoside phosphorylase: CLB_3217.
Cytidine => CMP. ATP + Cytidine <=> ADP + CMP (R00513, EC 2.7.1.48). Catalysed by uridine kinase: CLB_0237, udk.
CMP => Cytidine. CMP + H2O <=> Cytidine + Orthophosphate (R00511, EC 3.1.3.5). Catalysed by 5'/3'-nucleotidase: surE.
Cytidine => CMP. UTP + Cytidine <=> UDP + CMP (R00516). Catalysed by uridine kinase: CLB_0237, udk.
CMP <=> CDP. ATP + CMP <=> ADP + CDP (R00512, EC 2.7.4.25). Catalysed by CMP/dCMP kinase: cmk (CLB_1743).
CDP => dCDP. dCDP + Thioredoxin disulfide + H2O <=> Thioredoxin + CDP (R02024, EC 1.17.4.1). Catalysed by ribonucleoside-diphosphate reductase alpha chain: nrdA; ribonucleoside-diphosphate reductase beta chain: nrdB.
dCMP => dUMP. dCMP + H2O <=> dUMP + Ammonia (R01663, EC 3.5.4.12). Catalysed by dCMP deaminase: CLB_0182.
dCMP => Deoxycytidine. dCMP + H2O <=> Deoxycytidine + Orthophosphate (R01664, EC 3.1.3.5). Catalysed by 5'/3'-nucleotidase: surE.
dCMP <=> dCDP. ATP + dCMP <=> ADP + dCDP (R01665, EC 2.7.4.25). Catalysed by CMP/dCMP kinase: cmk.
Deoxycytidine => Deoxyuridine. Deoxycytidine + H2O <=> Deoxyuridine + Ammonia (R02485, EC 3.5.4.5). Catalysed by cytidine deaminase: CLB_0296, cdd (CLB_2910).
Cytidine => CMP. GTP + Cytidine <=> GDP + CMP (R00517, EC 2.7.1.48). Catalysed by uridine kinase: CLB_0237, udk.
Cytidine => CMP. dATP + Cytidine <=> dADP + CMP (R01548). Catalysed by uridine kinase: CLB_0237, udk.
Cytidine => Uridine. Cytidine + H2O <=> Uridine + Ammonia (R01878, EC 3.5.4.5). Catalysed by cytidine deaminase: CLB_0296, cdd.
Cytidine => CMP. dGTP + Cytidine <=> dGDP + CMP (R02091). Catalysed by uridine kinase: CLB_0237, udk.
Cytidine => CMP. dCTP + Cytidine <=> dCDP + CMP (R02371). Catalysed by uridine kinase: CLB_0237, udk.
Cytidine => CMP. dUTP + Cytidine <=> dUDP + CMP (R02372). Catalysed by uridine kinase: CLB_0237, udk.
CTP => dCTP. CTP + Formate <=> dCTP + CO2 + H2O (R11636, EC 1.1.98.6). Catalysed by ribonucleoside-triphosphate reductase (formate): nrdD.
5-Methylcytosine => Thymine. 5-Methylcytosine + H2O <=> Thymine + Ammonia (R01411, EC 3.5.4.1). Catalysed by cytosine/creatinine deaminase: codA.
Pseudouridine => Pseudouridine 5'-phosphate. ATP + Pseudouridine <=> ADP + Pseudouridine 5'-phosphate (R03315, EC 2.7.1.83). Catalysed by pseudouridine kinase: CLB_1199.
3'-UMP => Uridine. 3'-UMP + H2O <=> Uridine + Orthophosphate (R01877, EC 3.1.3.6). Catalysed by 5'/3'-nucleotidase: surE.
3'-CMP => Cytidine. 3'-CMP + H2O <=> Cytidine + Orthophosphate (R02370, EC 3.1.3.6). Catalysed by 5'/3'-nucleotidase: surE.

## Modules complete in this genome
Pyrimidine degradation, uracil => beta-alanine, thymine => 3-aminoisobutanoate (M00046)
